# Cardiolipin Biosynthesis CL(14:0/i-14:0/i-15:0/19:0) (SMP0277568)

Organism: Mus musculus
Category: Metabolite Pathway / Metabolic

## Description
Cardiolipin (CL) is an important component of the inner mitochondrial membrane where it constitutes about 20% of the total lipid composition. It is essential for the optimal function of numerous enzymes that are involved in mitochondrial energy metabolism (Wikipedia). Cardiolipin biosynthesis occurs mainly in the mitochondria, but there also exists an alternative synthesis route for CDP-diacylglycerol that takes place in the endoplasmic reticulum. This second route may supplement this pathway. All membrane-localized enzymes are coloured dark green in the image. First, dihydroxyacetone phosphate (or glycerone phosphate) from glycolysis is used by the cytosolic enzyme glycerol-3-phosphate dehydrogenase [NAD(+)] to synthesize sn-glycerol 3-phosphate. Second, the mitochondrial outer membrane enzyme glycerol-3-phosphate acyltransferase esterifies an acyl-group to the sn-1 position of sn-glycerol 3-phosphate to form 1-acyl-sn-glycerol 3-phosphate (lysophosphatidic acid or LPA). Third, the enzyme 1-acyl-sn-glycerol-3-phosphate acyltransferase converts LPA into phosphatidic acid (PA or 1,2-diacyl-sn-glycerol 3-phosphate) by esterifying an acyl-group to the sn-2 position of the glycerol backbone. PA is then transferred to the inner mitochondrial membrane to continue cardiolipin synthesis. Fourth, magnesium-dependent phosphatidate cytidylyltransferase catalyzes the conversion of PA into CDP-diacylglycerol. Fifth, CDP-diacylglycerol--glycerol-3-phosphate 3-phosphatidyltransferase synthesizes phosphatidylglycerophosphate (PGP). Sixth, phosphatidylglycerophosphatase and protein-tyrosine phosphatase dephosphorylates PGP to form phosphatidylglycerol (PG). Last, cardiolipin synthase catalyzes the synthesis of cardiolipin by transferring a phosphatidyl group from a second CDP-diacylglycerol to PG. It requires a divalent metal cation cofactor.

## References
PMID 3027100, PMID 3755721, PMID 3015943, PMID 1721057, PMID 16682971, PMID 16141072